One subsystem of AGORA2 Acinetobacter baumannii NIPH 1669, a genome-scale metabolic model of Acinetobacter baumannii NIPH 1669, version 2.01: 7 reactions and 11 genes.

reaction | equation | compartment | EC | gene rule | PMID
(5-Glutamyl)-peptide:amino-acid 5-glutamyltransferase | L-3-Cyanoalanine + L-glutamate + H+ ⇌ gamma-Glutamyl-beta-cyanoalanine + H2O | cytosol | 2.3.2.2 | F983_RS17700 | -
(5-Glutamyl)-peptide:amino-acid 5-glutamyltransferase | L-3-Cyanoalanine + L-glutamate + 2 H+ → gamma-Glutamyl-3-aminopropiononitrile + CO2 + H2O | cytosol | 2.3.2.2 | F983_RS17700 | -
Alanyl Aminopeptidase (Cys-Gly) | L-cysteinylglycine + H2O → L-cysteine + Glycine | cytosol | 3.4.11.1, 3.4.11.2, 3.4.11.23, 3.4.13.-, 3.4.13.18 | (F983_RS09865 or F983_RS11700) or F983_RS20880 or (F983_RS11015 or F983_RS09710) or F983_RS10130 | -
Gamma-Glutamylcysteine Synthetase | ATP + L-cysteine + L-glutamate → ADP + gamma-L-Glutamyl-L-cysteine + H+ + phosphate | cytosol | 6.3.2.2 | F983_RS04675 | -
Glutathione Synthetase | ATP + gamma-L-Glutamyl-L-cysteine + Glycine → ADP + Reduced glutathione + H+ + phosphate | cytosol | 6.3.2.3 | F983_RS04820 | -
Glutathione Peroxidase | 2 Reduced glutathione + Hydrogen peroxide → Oxidized glutathione + 2 H2O | cytosol | 1.11.1.9 | F983_RS14300 or F983_RS21170 | -
Gamma-glutamyltransferase | L-cysteinylglycine + L-glutamate → Reduced glutathione + H2O | cytosol | 2.3.2.2 | F983_RS17700 | -

Subsystem: Glutathione metabolism